Cardiolipin Biosynthesis CL(13:0/a-15:0/18:0/i-20:0) (SMP0196499, PW198192)

Organism: Homo sapiens
Category: Metabolite Pathway / Metabolic

Description
Cardiolipin (CL) is an important component of the inner mitochondrial membrane where it constitutes about 20% of the total lipid composition. It is essential for the optimal function of numerous enzymes that are involved in mitochondrial energy metabolism (Wikipedia). Cardiolipin biosynthesis occurs mainly in the mitochondria, but there also exists an alternative synthesis route for CDP-diacylglycerol that takes place in the endoplasmic reticulum. This second route may supplement this pathway. All membrane-localized enzymes are coloured dark green in the image. First, dihydroxyacetone phosphate (or glycerone phosphate) from glycolysis is used by the cytosolic enzyme glycerol-3-phosphate dehydrogenase [NAD(+)] to synthesize sn-glycerol 3-phosphate. Second, the mitochondrial outer membrane enzyme glycerol-3-phosphate acyltransferase esterifies an acyl-group to the sn-1 position of sn-glycerol 3-phosphate to form 1-acyl-sn-glycerol 3-phosphate (lysophosphatidic acid or LPA). Third, the enzyme 1-acyl-sn-glycerol-3-phosphate acyltransferase converts LPA into phosphatidic acid (PA or 1,2-diacyl-sn-glycerol 3-phosphate) by esterifying an acyl-group to the sn-2 position of the glycerol backbone. PA is then transferred to the inner mitochondrial membrane to continue cardiolipin synthesis. Fourth, magnesium-dependent phosphatidate cytidylyltransferase catalyzes the conversion of PA into CDP-diacylglycerol. Fifth, CDP-diacylglycerol--glycerol-3-phosphate 3-phosphatidyltransferase synthesizes phosphatidylglycerophosphate (PGP). Sixth, phosphatidylglycerophosphatase and protein-tyrosine phosphatase dephosphorylates PGP to form phosphatidylglycerol (PG). Last, cardiolipin synthase catalyzes the synthesis of cardiolipin by transferring a phosphatidyl group from a second CDP-diacylglycerol to PG. It requires a divalent metal cation cofactor.

References
PMID 16678169, PMID 21173190, PMID 22409430, PMID 18238778, PMID 24549054, PMID 7772607, PMID 14702039, PMID 17974005